One subsystem of L_lactis_310 (DriesClose/Validation-PaRMMoSaHN), a genome-scale metabolic model of an organism or community that the file does not name: 4 reactions and 2 genes.

reaction | equation | compartment | EC | gene rule | PMID
5-Methyltetrahydropteroyltri-L-glutamate:L-homocysteine S-methyltransferase | Homocysteine + 5-Methyltetrahydropteroyltri-L-glutamate => L-Methionine + Tetrahydropteroyltri-L-glutamate | cytosol | 2.1.1.14 | MAHDIM_07165 | -
ATP:L-methionine S-adenosyltransferase | H2O + ATP + L-Methionine => PPi + Phosphate + H+ + S-Adenosyl-L-methionine | cytosol | 2.5.1.6, 2.4.2.13 | MAHDIM_11030 | -
5-methyltetrahydropteroyltri-L-glutamate:L-selenohomocysteine Se-methyltransferase | 5-Methyltetrahydropteroyltri-L-glutamate + Selenohomocysteine <=> Tetrahydropteroyltri-L-glutamate + Selenomethionine | cytosol | 2.1.1.14 | MAHDIM_07165 | -
ATP:L-selenomethione S-adenosyltransferase | H2O + ATP + Selenomethionine => PPi + Phosphate + H+ + Se-Adenosylselenomethionine | cytosol | 2.5.1.6, 2.4.2.13 | MAHDIM_11030 | -

Subsystem: S-adenosyl-L-methionine cycle II